One subsystem of Path2Models BMID000000140308, a genome-scale metabolic model of Leptospira borgpetersenii serovar Hardjo-bovis (strain JB197): 3 reactions and 1 gene.
The model assigns no subsystems; reactions are grouped by the KEGG pathway of their KEGG reaction, so a group may be only a fragment of its pathway. Arrows are two-way because the pipeline did not curate directions.

1. L-Valine:2-oxoglutarate aminotransferase, EC 2.6.1.42, 2.6.1.6
   3-methyl-2-oxobutanoate + L-glutamate ⇌ L-valine zwitterion + 2-oxoglutarate  (intracellular)
   Genes: LBJ_0002
   KEGG R01214

2. L-Isoleucine:2-oxoglutarate aminotransferase, EC 2.6.1.42, 2.6.1.67
   2-oxoglutarate + L-isoleucine zwitterion ⇌ (S)-3-methyl-2-oxovalerate + L-glutamate  (intracellular)
   Genes: LBJ_0002
   KEGG R02199

3. L-Leucine:2-oxoglutarate aminotransferase, EC 2.6.1.42, 2.6.1.6, 2.6.1.67
   4-methyl-2-oxopentanoate + L-glutamate ⇌ L-leucine zwitterion + 2-oxoglutarate  (intracellular)
   Genes: LBJ_0002
   KEGG R01090

Subsystem: Glucosinolate biosynthesis